Metabolic pathways - Hydrogenophaga crocea (part 8 of 8)
KEGG pathway hcz01100
Organism: Hydrogenophaga crocea (Prokaryotes > Bacteria > Betaproteobacteria > Hydrogenophaga)
The steps and any description are KEGG's general ones. This genome's genes are matched to them by orthology.

[Further reactions]
  Glutathione <=> R-S-Glutathione. RX + Glutathione <=> Halide + R-S-Glutathione (R03522, EC 2.5.1.18). Catalysed by glutathione S-transferase: G9Q37_04055, G9Q37_04615, G9Q37_12205, G9Q37_15035, G9Q37_16800, G9Q37_16910, G9Q37_18675, G9Q37_18975, G9Q37_19590, G9Q37_19825.
  R-S-Glutathione <=> R-S-Cysteinylglycine. R-S-Glutathione + H2O <=> R-S-Cysteinylglycine + L-Glutamate (R03916, EC 2.3.2.2). Catalysed by gamma-glutamyltranspeptidase / glutathione hydrolase: G9Q37_04240, G9Q37_09925, G9Q37_15040.
  R-S-Cysteinylglycine <=> S-Substituted L-cysteine. R-S-Cysteinylglycine + H2O <=> S-Substituted L-cysteine + Glycine (R04951, EC 3.4.11.1, 3.4.11.2). Catalysed by leucyl aminopeptidase: G9Q37_08210; aminopeptidase N: pepN.
  Glutathione disulfide <=> Glutathione. 2 Glutathione + NADP+ <=> Glutathione disulfide + NADPH + H+ (R00115, EC 1.8.1.7). Catalysed by glutathione reductase (NADPH): gorA (G9Q37_13290).
  Glutathione <=> 5-Oxoproline + Cys-Gly. Glutathione <=> Cys-Gly + 5-Oxoproline (R11861, EC 4.3.2.7). Catalysed by glutathione-specific gamma-glutamylcyclotransferase: G9Q37_02400.
  Glutathione disulfide <=> Glutathione. Hydrogen peroxide + 2 Glutathione <=> Glutathione disulfide + 2 H2O (R00274, EC 1.11.1.9). Catalysed by glutathione peroxidase: G9Q37_08195, G9Q37_17915.
  Glutathione disulfide <=> Glutathione. 2 Glutathione + ROOH <=> Glutathione disulfide + H2O + ROH (R12578, EC 1.11.1.27). Catalysed by glutaredoxin/glutathione-dependent peroxiredoxin: G9Q37_16070.
  Nitroalkane <=> Nitrite. Ethylnitronate + Oxygen + Reduced FMN <=> Acetaldehyde + Nitrite + FMN + H2O (R00025, EC 1.13.12.16). Catalysed by nitronate monooxygenase: G9Q37_10450, G9Q37_18465.
  (R)-Malate <=> Pyruvate. (R)-Malate + NAD+ <=> Pyruvate + CO2 + NADH + H+ (R00215, EC 1.1.1.83). Catalysed by tartrate dehydrogenase/decarboxylase / D-malate dehydrogenase: G9Q37_09685.
  4-Carboxy-4-hydroxy-2-oxoadipate <=> Oxaloacetate. 4-Carboxy-4-hydroxy-2-oxoadipate <=> Oxaloacetate + Pyruvate (R00350, EC 4.1.3.17). Catalysed by 4-hydroxy-4-methyl-2-oxoglutarate aldolase: G9Q37_01295, G9Q37_04160, ligK.
  4-Hydroxy-2-oxoglutarate <=> Glyoxylate. 4-Hydroxy-2-oxoglutarate <=> Pyruvate + Glyoxylate (R00470, EC 4.1.3.42). Catalysed by 2-dehydro-3-deoxyphosphogluconate aldolase / (4S)-4-hydroxy-2-oxoglutarate aldolase: eda.
  L-Asparagine <=> L-Aspartate. L-Asparagine + H2O <=> L-Aspartate + Ammonia (R00485, EC 3.5.1.1). Catalysed by L-asparaginase: G9Q37_06300.
  L-Asparagine <=> L-Aspartate. ATP + L-Aspartate + L-Glutamine + H2O <=> AMP + Diphosphate + L-Asparagine + L-Glutamate (R00578, EC 6.3.5.4). Catalysed by asparagine synthase (glutamine-hydrolysing): G9Q37_06810.
  ITP <=> IMP. ITP + H2O <=> IMP + Diphosphate (R00720, EC 3.6.1.66). Catalysed by XTP/dITP diphosphohydrolase: G9Q37_11280.
  ITP <=> IDP. ATP + IDP <=> ADP + ITP (R00722, EC 2.7.4.6). Catalysed by nucleoside-diphosphate kinase: ndk.
  Ethanol <=> Acetaldehyde. Ethanol + NAD+ <=> Acetaldehyde + NADH + H+ (R00754, EC 1.1.1.1). Catalysed by S-(hydroxymethyl)glutathione dehydrogenase / alcohol dehydrogenase: G9Q37_15180; alcohol dehydrogenase, propanol-preferring: G9Q37_06485.
  ADP-ribose <=> D-Ribose 5-phosphate. ADP-ribose + H2O <=> AMP + D-Ribose 5-phosphate (R01054, EC 3.6.1.13, 3.6.1.-). Catalysed by ADP-ribose diphosphatase: G9Q37_03230.
  O-Acetyl-L-homoserine <=> L-Homocysteine. O-Acetyl-L-homoserine + Hydrogen sulfide <=> L-Homocysteine + Acetate (R01287, EC 2.5.1.49). Catalysed by O-acetylhomoserine (thiol)-lyase: G9Q37_04040, G9Q37_05055.
  Acyl-[acyl-carrier protein] <=> trans-2,3-Dehydroacyl-[acyl-carrier protein]. Acyl-[acyl-carrier protein] + NADP+ <=> trans-2,3-Dehydroacyl-[acyl-carrier protein] + NADPH + H+ (R01404, EC 1.3.1.10). Catalysed by enoyl-[acyl-carrier protein] reductase I: fabI.
  Cob(I)alamin <=> Cobamide coenzyme. ATP + Cob(I)alamin <=> Triphosphate + Cobamide coenzyme (R01492, EC 2.5.1.17). Catalysed by cob(I)alamin adenosyltransferase: G9Q37_17615; cob(I)alamin adenosyltransferase: cobO.
  Deoxycytidine <=> dCMP. dCMP + H2O <=> Deoxycytidine + Orthophosphate (R01664, EC 3.1.3.5). Catalysed by 5'-nucleotidase: G9Q37_20540; 5'/3'-nucleotidase: surE; 5'-nucleotidase / UDP-sugar diphosphatase: G9Q37_00340.
  Pyridoxal <=> Pyridoxamine. Pyridoxamine + H2O + Oxygen <=> Pyridoxal + Ammonia + Hydrogen peroxide (R01710, EC 1.4.3.5). Catalysed by pyridoxamine 5'-phosphate oxidase: pdxH.
  Pyridoxal <=> Pyridoxine. Pyridoxine + Oxygen <=> Pyridoxal + Hydrogen peroxide (R01711, EC 1.4.3.5). Catalysed by pyridoxamine 5'-phosphate oxidase: pdxH.
  (R)-S-Lactoylglutathione <=> (R)-Lactate. (R)-S-Lactoylglutathione + H2O <=> Glutathione + (R)-Lactate (R01736, EC 3.1.2.6). Catalysed by hydroxyacylglutathione hydrolase: gloB (G9Q37_07845), G9Q37_18235.
  2-Keto-D-gluconic acid <=> D-Gluconic acid. D-Gluconic acid + NADP+ <=> 2-Keto-D-gluconic acid + NADPH + H+ (R01739, EC 1.1.1.215). Catalysed by glyoxylate/hydroxypyruvate/2-ketogluconate reductase: G9Q37_09760.
  O-Acetyl-L-homoserine <=> L-Homoserine. Acetyl-CoA + L-Homoserine <=> CoA + O-Acetyl-L-homoserine (R01776, EC 2.3.1.31). Catalysed by homoserine O-acetyltransferase/O-succinyltransferase: G9Q37_17080.
  O-Acetyl-L-homoserine <=> L-Homocysteine. O-Acetyl-L-homoserine + Thiosulfate + Thioredoxin + H+ <=> L-Homocysteine + Sulfite + Thioredoxin disulfide + Acetate (R02026). Catalysed by O-acetylhomoserine (thiol)-lyase: G9Q37_04040, G9Q37_05055.
  Imidazole-4-acetaldehyde <=> Imidazole-4-acetate. Imidazole-4-acetaldehyde + NAD+ + H2O <=> Imidazole-4-acetate + NADH + H+ (R04065, EC 1.2.1.3). Catalysed by aldehyde dehydrogenase (NAD+): G9Q37_08500.
  Nicotinamide-beta-riboside <=> Nicotinamide D-ribonucleotide. Nicotinamide D-ribonucleotide + H2O <=> Nicotinamide-beta-riboside + Orthophosphate (R02323, EC 3.1.3.5). Catalysed by 5'-nucleotidase: G9Q37_20540; 5'/3'-nucleotidase: surE; 5'-nucleotidase / UDP-sugar diphosphatase: G9Q37_00340.
  Nicotinamide D-ribonucleotide <=> NAD+. ATP + Nicotinamide D-ribonucleotide <=> Diphosphate + NAD+ (R00137, EC 2.7.7.18). Catalysed by nicotinate-nucleotide adenylyltransferase: nadD.
  Nicotinamide D-ribonucleotide <=> Nicotinate D-ribonucleotide. Nicotinamide D-ribonucleotide + H2O <=> Nicotinate D-ribonucleotide + Ammonia (R02322, EC 3.5.1.42). Catalysed by nicotinamide-nucleotide amidase: G9Q37_18695.
  Deoxyuridine <=> dUMP. dUMP + H2O <=> Deoxyuridine + Orthophosphate (R02102, EC 3.1.3.5). Catalysed by 5'-nucleotidase: G9Q37_20540; 5'/3'-nucleotidase: surE; 5'-nucleotidase / UDP-sugar diphosphatase: G9Q37_00340.
  (R)-Lactaldehyde <=> Methylglyoxal. (R)-Lactaldehyde + NAD+ <=> Methylglyoxal + NADH + H+ (R02527, EC 1.1.1.79). Catalysed by glyoxylate/hydroxypyruvate reductase: G9Q37_19240.
  (R)-S-Lactoylglutathione <=> Methylglyoxal. (R)-S-Lactoylglutathione <=> Glutathione + Methylglyoxal (R02530, EC 4.4.1.5). Catalysed by lactoylglutathione lyase: gloA (G9Q37_02410), G9Q37_06740, gloA (G9Q37_15295).
  beta-D-Fructose 6-phosphate <=> alpha-D-Glucose 6-phosphate. alpha-D-Glucose 6-phosphate <=> beta-D-Fructose 6-phosphate (R02740, EC 5.3.1.9). Catalysed by glucose-6-phosphate isomerase: pgi.
  3-Oxoacyl-[acyl-carrier protein] <=> (3R)-3-Hydroxyacyl-[acyl-carrier protein]. (3R)-3-Hydroxyacyl-[acyl-carrier protein] + NADP+ <=> 3-Oxoacyl-[acyl-carrier protein] + NADPH + H+ (R02767, EC 1.1.1.100). Catalysed by 3-oxoacyl-[acyl-carrier protein] reductase: G9Q37_01705, fabG, G9Q37_08505, G9Q37_08985, G9Q37_10845.
  (3R)-3-Hydroxyacyl-[acyl-carrier protein] <=> trans-2,3-Dehydroacyl-[acyl-carrier protein]. (3R)-3-Hydroxyacyl-[acyl-carrier protein] <=> trans-2,3-Dehydroacyl-[acyl-carrier protein] + H2O (R10208, EC 4.2.1.59). Catalysed by 3-hydroxyacyl-[acyl-carrier-protein] dehydratase: fabZ.
  UDP-N-acetylmuramoyl-L-alanine <=> UDP-N-acetylmuramoyl-L-alanyl-D-glutamate. ATP + UDP-N-acetylmuramoyl-L-alanine + D-Glutamate <=> ADP + Orthophosphate + UDP-N-acetylmuramoyl-L-alanyl-D-glutamate (R02783, EC 6.3.2.9). Catalysed by UDP-N-acetylmuramoylalanine--D-glutamate ligase: murD (G9Q37_12655).
  UDP-N-acetylmuramoyl-L-alanyl-gamma-D-glutamyl-L-lysine <=> UDPMurNAc(oyl-L-Ala-D-gamma-Glu-L-Lys-D-Ala-D-Ala). ATP + UDP-N-acetylmuramoyl-L-alanyl-gamma-D-glutamyl-L-lysine + D-Alanyl-D-alanine <=> ADP + Orthophosphate + UDPMurNAc(oyl-L-Ala-D-gamma-Glu-L-Lys-D-Ala-D-Ala) (R04573, EC 6.3.2.10). Catalysed by UDP-N-acetylmuramoyl-tripeptide--D-alanyl-D-alanine ligase: murF.
  UDPMurNAc(oyl-L-Ala-D-gamma-Glu-L-Lys-D-Ala-D-Ala) <=> MurAc(oyl-L-Ala-D-gamma-Glu-L-Lys-D-Ala-D-Ala)-diphospho-undecaprenol. UDPMurNAc(oyl-L-Ala-D-gamma-Glu-L-Lys-D-Ala-D-Ala) + di-trans,poly-cis-Undecaprenyl phosphate <=> UMP + MurAc(oyl-L-Ala-D-gamma-Glu-L-Lys-D-Ala-D-Ala)-diphospho-undecaprenol (R05629, EC 2.7.8.13). Catalysed by phospho-N-acetylmuramoyl-pentapeptide-transferase: G9Q37_12660.
  MurAc(oyl-L-Ala-D-gamma-Glu-L-Lys-D-Ala-D-Ala)-diphospho-undecaprenol <=> Undecaprenyl-diphospho-N-acetylmuramoyl-(N-acetylglucosamine)-L-alanyl-gamma-D-glutamyl-L-lysyl-D-alanyl-D-alanine. MurAc(oyl-L-Ala-D-gamma-Glu-L-Lys-D-Ala-D-Ala)-diphospho-undecaprenol + UDP-N-acetyl-alpha-D-glucosamine <=> Undecaprenyl-diphospho-N-acetylmuramoyl-(N-acetylglucosamine)-L-alanyl-gamma-D-glutamyl-L-lysyl-D-alanyl-D-alanine + UDP (R05662, EC 2.4.1.227). Catalysed by UDP-N-acetylglucosamine--N-acetylmuramyl-(pentapeptide) pyrophosphoryl-undecaprenol N-acetylglucosamine transferase: murG.
  XTP <=> Xanthosine 5'-phosphate. XTP + H2O <=> Xanthosine 5'-phosphate + Diphosphate (R02720, EC 3.6.1.66). Catalysed by XTP/dITP diphosphohydrolase: G9Q37_11280.
  Pantetheine <=> Pantetheine 4'-phosphate. ATP + Pantetheine <=> ADP + Pantetheine 4'-phosphate (R02971, EC 2.7.1.33). Catalysed by type III pantothenate kinase: G9Q37_13205.
  UDP-N-acetylmuramoyl-L-alanine <=> UDP-N-acetylmuramate. ATP + UDP-N-acetylmuramate + L-Alanine <=> ADP + Orthophosphate + UDP-N-acetylmuramoyl-L-alanine (R03193, EC 6.3.2.8). Catalysed by UDP-N-acetylmuramate--alanine ligase: G9Q37_12640.
  4-Trimethylammoniobutanal <=> 4-Trimethylammoniobutanoate. 4-Trimethylammoniobutanal + NAD+ + H2O <=> 4-Trimethylammoniobutanoate + NADH + H+ (R03283, EC 1.2.1.3). Catalysed by aldehyde dehydrogenase (NAD+): G9Q37_08500.
  2-Carboxy-2,5-dihydro-5-oxofuran-2-acetate <=> 2-Oxo-2,3-dihydrofuran-5-acetate. 2-Carboxy-2,5-dihydro-5-oxofuran-2-acetate <=> 2-Oxo-2,3-dihydrofuran-5-acetate + CO2 (R03470, EC 4.1.1.44). Catalysed by 4-carboxymuconolactone decarboxylase: G9Q37_04200.
  3'-AMP <=> Adenosine. 3'-AMP + H2O <=> Adenosine + Orthophosphate (R01562, EC 3.1.3.6). Catalysed by 5'/3'-nucleotidase: surE.
  3'-UMP <=> Uridine. 3'-UMP + H2O <=> Uridine + Orthophosphate (R01877, EC 3.1.3.6). Catalysed by 5'/3'-nucleotidase: surE.
  Cyanate <=> Carbamate. Cyanate + H+ + HCO3- <=> CO2 + Carbamate (R03546, EC 4.2.1.104). Catalysed by cyanate lyase: cynS (G9Q37_17790).
  Carbamate <=> Carbamoyl phosphate. ATP + Carbamate <=> ADP + Carbamoyl phosphate (R01395, EC 6.3.5.5). Catalysed by carbamoyl-phosphate synthase large subunit: carB; carbamoyl-phosphate synthase small subunit: carA.
  Hydrogen selenide <=> Selenophosphoric acid. ATP + Hydrogen selenide + H2O <=> AMP + Selenophosphoric acid + Orthophosphate (R03595, EC 2.7.9.3). Catalysed by selenide, water dikinase: selD (G9Q37_11450).
  Glutaminyl-tRNA <=> L-Glutamine. ATP + L-Glutamine + tRNA(Gln) <=> AMP + Diphosphate + Glutaminyl-tRNA (R03652, EC 6.1.1.18). Catalysed by glutaminyl-tRNA synthetase: G9Q37_02805.
  Phylloquinone <=> Phylloquinol. Phylloquinone + NADH + H+ <=> Phylloquinol + NAD+ (R03816, EC 1.6.5.2). Catalysed by NAD(P)H dehydrogenase (quinone): G9Q37_04300.
  Glutaminyl-tRNA <=> L-Glutamyl-tRNA(Gln). Glutaminyl-tRNA + L-Glutamate + Orthophosphate + ADP <=> L-Glutamyl-tRNA(Gln) + L-Glutamine + ATP + H2O (R03905, EC 6.3.5.7). Catalysed by aspartyl-tRNA(Asn)/glutamyl-tRNA(Gln) amidotransferase subunit A: G9Q37_01725, gatA (G9Q37_18210); aspartyl-tRNA(Asn)/glutamyl-tRNA(Gln) amidotransferase subunit B: gatB (G9Q37_18215); aspartyl-tRNA(Asn)/glutamyl-tRNA(Gln) amidotransferase subunit C: gatC (G9Q37_18205).
  3'-CMP <=> Cytidine. 3'-CMP + H2O <=> Cytidine + Orthophosphate (R02370, EC 3.1.3.6). Catalysed by 5'/3'-nucleotidase: surE.
  Chloranil <=> Tetrachlorohydroquinone. Tetrachlorohydroquinone + NAD+ <=> Chloranil + NADH + H+ (R11585, EC 1.1.1.404). Catalysed by tetrachlorobenzoquinone reductase: G9Q37_00975, G9Q37_13985.
  3-Hydroxyisovaleryl-CoA <=> 3-Methylcrotonyl-CoA. 3-Hydroxyisovaleryl-CoA <=> 3-Methylcrotonyl-CoA + H2O (R04137, EC 4.2.1.17). Catalysed by enoyl-CoA hydratase: G9Q37_12395; 3-hydroxyacyl-CoA dehydrogenase / enoyl-CoA hydratase / 3-hydroxybutyryl-CoA epimerase: G9Q37_06935.
  (2S,3S)-3-Hydroxy-2-methylbutanoyl-CoA <=> 2-Methylacetoacetyl-CoA. (2S,3S)-3-Hydroxy-2-methylbutanoyl-CoA + NAD+ <=> 2-Methylacetoacetyl-CoA + NADH + H+ (R04203, EC 1.1.1.35). Catalysed by 3-hydroxyacyl-CoA dehydrogenase / enoyl-CoA hydratase / 3-hydroxybutyryl-CoA epimerase: G9Q37_06935.
  (2S,3S)-3-Hydroxy-2-methylbutanoyl-CoA <=> 2-Methylbut-2-enoyl-CoA. (2S,3S)-3-Hydroxy-2-methylbutanoyl-CoA <=> 2-Methylbut-2-enoyl-CoA + H2O (R04204, EC 4.2.1.17). Catalysed by enoyl-CoA hydratase: G9Q37_12395; 3-hydroxyacyl-CoA dehydrogenase / enoyl-CoA hydratase / 3-hydroxybutyryl-CoA epimerase: G9Q37_06935.
  2-Methylbut-2-enoyl-CoA <=> (S)-2-Methylbutanoyl-CoA. (S)-2-Methylbutanoyl-CoA + Acceptor <=> 2-Methylbut-2-enoyl-CoA + Reduced acceptor (R03172, EC 1.3.8.1, 1.3.8.7). Catalysed by butyryl-CoA dehydrogenase: G9Q37_19160; acyl-CoA dehydrogenase: G9Q37_06255, G9Q37_09975, G9Q37_12935, G9Q37_13495, G9Q37_19225.
  2-Hydroxy-2-hydropyrone-4,6-dicarboxylate <=> 2-Pyrone-4,6-dicarboxylate. 2-Hydroxy-2-hydropyrone-4,6-dicarboxylate + NAD+ <=> 2-Pyrone-4,6-dicarboxylate + NADH + H+ (R04278, EC 1.1.1.312). Catalysed by 2-hydroxy-4-carboxymuconate semialdehyde hemiacetal dehydrogenase: G9Q37_09985.
  2-Pyrone-4,6-dicarboxylate <=> (1E)-4-Oxobut-1-ene-1,2,4-tricarboxylate. 2-Pyrone-4,6-dicarboxylate + H2O <=> (1E)-4-Oxobut-1-ene-1,2,4-tricarboxylate (R04277, EC 3.1.1.57). Catalysed by 2-pyrone-4,6-dicarboxylate lactonase: G9Q37_10000.
  2-Hydroxy-2-hydropyrone-4,6-dicarboxylate <=> 2-Pyrone-4,6-dicarboxylate. 2-Hydroxy-2-hydropyrone-4,6-dicarboxylate + NADP+ <=> 2-Pyrone-4,6-dicarboxylate + NADPH + H+ (R04279, EC 1.1.1.312). Catalysed by 2-hydroxy-4-carboxymuconate semialdehyde hemiacetal dehydrogenase: G9Q37_09985.
  4-Carboxy-4-hydroxy-2-oxoadipate <=> (1E)-4-Oxobut-1-ene-1,2,4-tricarboxylate. 4-Carboxy-4-hydroxy-2-oxoadipate <=> (1E)-4-Oxobut-1-ene-1,2,4-tricarboxylate + H2O (R04478, EC 4.2.1.83). Catalysed by 4-oxalmesaconate hydratase: G9Q37_10010.
  3-(3-Hydroxyphenyl)propanoic acid <=> 3-(2,3-Dihydroxyphenyl)propanoate. 3-(3-Hydroxyphenyl)propanoic acid + Oxygen + NADH + H+ <=> 3-(2,3-Dihydroxyphenyl)propanoate + H2O + NAD+ (R06786, EC 1.14.13.127). Catalysed by 3-(3-hydroxy-phenyl)propionate hydroxylase: G9Q37_06975, G9Q37_11895.
  Phenylpropanoate <=> cis-3-(Carboxy-ethyl)-3,5-cyclo-hexadiene-1,2-diol. Phenylpropanoate + Oxygen + NADH + H+ <=> cis-3-(Carboxy-ethyl)-3,5-cyclo-hexadiene-1,2-diol + NAD+ (R06782, EC 1.14.12.19). Catalysed by 3-phenylpropionate/trans-cinnamate dioxygenase ferredoxin reductase component: G9Q37_15460, G9Q37_15475, G9Q37_17245.
  5-Hydroxyindoleacetaldehyde <=> 5-Hydroxyindoleacetate. 5-Hydroxyindoleacetaldehyde + NAD+ + H2O <=> 5-Hydroxyindoleacetate + H+ + NADH (R04903, EC 1.2.1.3). Catalysed by aldehyde dehydrogenase (NAD+): G9Q37_08500.
  L-Selenocystathionine <=> Selenohomocysteine. L-Selenocystathionine + H2O <=> Selenohomocysteine + Ammonia + Pyruvate (R04941, EC 4.4.1.13). Catalysed by cysteine-S-conjugate beta-lyase: G9Q37_08560.
  Selenohomocysteine <=> L-Selenomethionine. Selenohomocysteine + 5-Methyltetrahydropteroyltri-L-glutamate <=> L-Selenomethionine + Tetrahydropteroyltri-L-glutamate (R09365, EC 2.1.1.13, 2.1.1.14). Catalysed by 5-methyltetrahydrofolate--homocysteine methyltransferase: G9Q37_17755, metH; 5-methyltetrahydropteroyltriglutamate--homocysteine methyltransferase: G9Q37_02695.
  L-Selenomethionine <=> Selenomethionyl-tRNA(Met). ATP + L-Selenomethionine + tRNA(Met) <=> AMP + Diphosphate + Selenomethionyl-tRNA(Met) (R04773, EC 6.1.1.10). Catalysed by methionyl-tRNA synthetase: metG (G9Q37_21415).
  Guanosine 3'-phosphate <=> Guanosine. Guanosine 3'-phosphate + H2O <=> Guanosine + Orthophosphate (R02148, EC 3.1.3.6). Catalysed by 5'/3'-nucleotidase: surE.
  Ethanol <=> Acetaldehyde. Ethanol + 2 Ferricytochrome c <=> 2 Ferrocytochrome c + Acetaldehyde + 2 H+ (R05198, EC 1.1.2.8). Catalysed by alcohol dehydrogenase (cytochrome c): G9Q37_03555.
  trans-3-Chloroacrylic acid <=> trans-3-Chloroallyl aldehyde. trans-3-Chloroallyl aldehyde + H2O <=> trans-3-Chloroacrylic acid + 2 H+ (R05237, EC 1.2.1.3). Catalysed by aldehyde dehydrogenase (NAD+): G9Q37_08500.
  trans-3-Chloroallyl aldehyde <=> trans-3-Chloro-2-propene-1-ol. trans-3-Chloro-2-propene-1-ol + NAD+ <=> trans-3-Chloroallyl aldehyde + NADH + H+ (R05233, EC 1.1.1.1). Catalysed by S-(hydroxymethyl)glutathione dehydrogenase / alcohol dehydrogenase: G9Q37_15180; alcohol dehydrogenase, propanol-preferring: G9Q37_06485.
  cis-3-Chloroacrylic acid <=> cis-3-Chloroallyl aldehyde. cis-3-Chloroallyl aldehyde + H2O <=> cis-3-Chloroacrylic acid + 2 H+ (R05238, EC 1.2.1.3). Catalysed by aldehyde dehydrogenase (NAD+): G9Q37_08500.
  cis-3-Chloroallyl aldehyde <=> cis-3-Chloro-2-propene-1-ol. cis-3-Chloro-2-propene-1-ol + NAD+ <=> cis-3-Chloroallyl aldehyde + NADH + H+ (R05234, EC 1.1.1.1). Catalysed by S-(hydroxymethyl)glutathione dehydrogenase / alcohol dehydrogenase: G9Q37_15180; alcohol dehydrogenase, propanol-preferring: G9Q37_06485.
  Chloroacetic acid <=> Chloroacetaldehyde. Chloroacetaldehyde + NAD+ + H2O <=> Chloroacetic acid + NADH + H+ (R05286, EC 1.2.1.3). Catalysed by aldehyde dehydrogenase (NAD+): G9Q37_08500.
  Chloroacetaldehyde <=> 2-Chloroethanol. 2-Chloroethanol + 2 Ferricytochrome c <=> Chloroacetaldehyde + 2 Ferrocytochrome c + 2 H+ (R05285, EC 1.1.2.8). Catalysed by alcohol dehydrogenase (cytochrome c): G9Q37_03555.
  Chloroacetic acid <=> Glycolate. Chloroacetic acid + H2O <=> Glycolate + Hydrochloric acid (R05287, EC 3.8.1.2). Catalysed by 2-haloacid dehalogenase: G9Q37_11445, G9Q37_18595.
  Adipyl-CoA <=> 5-Carboxy-2-pentenoyl-CoA. Adipyl-CoA + FAD <=> 5-Carboxy-2-pentenoyl-CoA + FADH2 (R06943, EC 1.3.99.-). Catalysed by acyl-CoA dehydrogenase: G9Q37_00615, G9Q37_07310.
  2-Chloromaleylacetate <=> 2-Maleylacetate. 2-Chloromaleylacetate + NADH <=> 2-Maleylacetate + NAD+ + Cl- (R05355, EC 1.3.1.32). Catalysed by maleylacetate reductase: G9Q37_04845.
  cis-2-Chloro-4-carboxymethylenebut-2-en-1,4-olide <=> 2-Chloromaleylacetate. cis-2-Chloro-4-carboxymethylenebut-2-en-1,4-olide + H2O <=> 2-Chloromaleylacetate (R05511, EC 3.1.1.45). Catalysed by carboxymethylenebutenolidase: G9Q37_10675, G9Q37_15305, G9Q37_18555.
  1-Carboxybiuret <=> Urea-1,3-dicarboxylate. 1-Carboxybiuret + H2O <=> Urea-1,3-dicarboxylate + Ammonia (R12333, EC 3.5.1.131). Catalysed by 1-carboxybiuret hydrolase: G9Q37_14570.
  Biuret <=> Urea-1-carboxylate. Biuret + H2O <=> Urea-1-carboxylate + Ammonia (R05563, EC 3.5.1.84). Catalysed by biuret amidohydrolase: G9Q37_14595, G9Q37_14605.
  D-Galactarate <=> 5-Dehydro-4-deoxy-D-glucarate. D-Galactarate <=> 5-Dehydro-4-deoxy-D-glucarate + H2O (R05608, EC 4.2.1.42). Catalysed by galactarate dehydratase: garD (G9Q37_10295).
  L-Allothreonine <=> Glycine. L-Allothreonine <=> Glycine + Acetaldehyde (R06171, EC 4.1.2.48). Catalysed by threonine aldolase: ltaE.
  (R,R)-Tartaric acid <=> 2-Hydroxy-3-oxosuccinate. (R,R)-Tartaric acid + NAD+ <=> 2-Hydroxy-3-oxosuccinate + NADH + H+ (R06180, EC 1.1.1.93). Catalysed by tartrate dehydrogenase/decarboxylase / D-malate dehydrogenase: G9Q37_09685.
  4-Fluoromuconolactone <=> 2-Maleylacetate. 4-Fluoromuconolactone + H2O <=> 2-Maleylacetate + Hydrofluoric acid (R08121, EC 3.1.1.45). Catalysed by carboxymethylenebutenolidase: G9Q37_10675, G9Q37_15305, G9Q37_18555.
  Chlorophyll b <=> Chlorophyllide b. Chlorophyllide b + Phytyl diphosphate <=> Chlorophyll b + Diphosphate (R09067, EC 2.5.1.62). Catalysed by chlorophyll/bacteriochlorophyll a synthase: chlG.
  2-Furoate <=> 2-Furoyl-CoA. ATP + 2-Furoate + CoA <=> AMP + Diphosphate + 2-Furoyl-CoA (R02986, EC 6.2.1.31). Catalysed by 2-furoate---CoA ligase: G9Q37_00920.
  2-Furoyl-CoA <=> S-(5-Hydroxy-2-furoyl)-CoA. 2-Furoyl-CoA + Acceptor + H2O <=> S-(5-Hydroxy-2-furoyl)-CoA + Reduced acceptor (R02987, EC 1.3.99.8). Catalysed by 2-furoyl-CoA dehydrogenase large subunit: G9Q37_00905; 2-furoyl-CoA dehydrogenase FAD binding subunit: G9Q37_00910, G9Q37_18270; 2-furoyl-CoA dehydrogenase 2Fe-2S iron sulfur subunit: G9Q37_00915.
  2-Oxoglutaryl-CoA <=> 2-Oxoglutarate. 2-Oxoglutaryl-CoA + H2O <=> 2-Oxoglutarate + CoA (R10210). Catalysed by 2-oxoglutaroyl-CoA hydrolase: G9Q37_00925.
  (S)-2-Aminobutanoate <=> 2-Oxobutanoate. (S)-2-Aminobutanoate + 2-Oxoglutarate <=> 2-Oxobutanoate + L-Glutamate (R10991, EC 2.6.1.42). Catalysed by branched-chain amino acid aminotransferase: G9Q37_18445.
  (S)-2-Aminobutanoate <=> gamma-L-Glutamyl-L-2-aminobutyrate. ATP + L-Glutamate + (S)-2-Aminobutanoate <=> ADP + Orthophosphate + gamma-L-Glutamyl-L-2-aminobutyrate (R10993, EC 6.3.2.2). Catalysed by glutamate---cysteine ligase: G9Q37_02725, gshA.
  gamma-L-Glutamyl-L-2-aminobutyrate <=> Ophthalmate. ATP + gamma-L-Glutamyl-L-2-aminobutyrate + Glycine <=> ADP + Orthophosphate + Ophthalmate (R10994, EC 6.3.2.3). Catalysed by glutathione synthase: gshB.
  Oxamate <=> Oxalate. Oxamate + H2O <=> Oxalate + Ammonia (R11617, EC 3.5.1.126). Catalysed by oxamate amidohydrolase: G9Q37_16325.
  H. pylori KDO2-lipid IVA <=> Stearoyl-KDO2-lipid IVA. Octadecanoyl-[acyl-carrier protein] + H. pylori KDO2-lipid IVA <=> Stearoyl-KDO2-lipid IVA + Acyl-carrier protein (R12193, EC 2.3.1.-). Catalysed by Kdo2-lipid IVA lauroyltransferase/acyltransferase: G9Q37_20705, G9Q37_20710.
  Acyl-[acyl-carrier protein] <=> Acyl phosphate. Acyl-[acyl-carrier protein] + Orthophosphate <=> Acyl phosphate + Acyl-carrier protein (R12240, EC 2.3.1.274). Catalysed by phosphate acyltransferase: plsX (G9Q37_02035).
  Acyl-[acyl-carrier protein] + Malonyl-[acyl-carrier protein] <=> 3-Oxoacyl-[acyl-carrier protein] + CO2 + Acyl-carrier protein (R02768, EC 2.3.1.179, 2.3.1.41). Catalysed by 3-oxoacyl-[acyl-carrier-protein] synthase I: G9Q37_09830; 3-oxoacyl-[acyl-carrier-protein] synthase II: fabF.

[Other genes on the map]
  ccoN (G9Q37_05610): cytochrome-c oxidase, cbb3-type subunit I [K00404; EC 7.1.1.9]
  ccoO (G9Q37_05615): cytochrome-c oxidase, cbb3-type subunit II [K00405]
  ccoP (G9Q37_05625): cytochrome-c oxidase, cbb3-type subunit III [K00406]
  G9Q37_05620: cbb3-type cytochrome c oxidase subunit 3 [K00407]
  petA (G9Q37_20965): ubiquinol-cytochrome c reductase iron-sulfur subunit [K00411; EC 7.1.1.8]
  G9Q37_20970: cytochrome bc complex cytochrome b subunit [K00412]
  G9Q37_20975: cytochrome c1 [K00413]
  G9Q37_11715: acyl-CoA desaturase [K00507; EC 1.14.19.1]
  atpB (G9Q37_15970): F0F1 ATP synthase subunit A [K02108]
  G9Q37_15960: F0F1 ATP synthase subunit B [K02109]
  atpE (G9Q37_15965): F0F1 ATP synthase subunit C [K02110]
  G9Q37_15950: F0F1 ATP synthase subunit alpha [K02111; EC 7.1.2.2, 7.2.2.1]
  atpD (G9Q37_15940): F0F1 ATP synthase subunit beta [K02112; EC 7.1.2.2, 7.2.2.1]
  G9Q37_15955: F0F1 ATP synthase subunit delta [K02113]
  G9Q37_15935: F0F1 ATP synthase subunit epsilon [K02114]
  atpG (G9Q37_15945): F0F1 ATP synthase subunit gamma [K02115]
  G9Q37_11990: cytochrome c oxidase assembly protein [K02258]
  ctaD (G9Q37_11995): cytochrome c oxidase subunit I [K02274; EC 7.1.1.9]
  coxB (G9Q37_12000): cytochrome c oxidase subunit II [K02275; EC 7.1.1.9]
  G9Q37_11980: cytochrome c oxidase subunit 3 [K02276; EC 7.1.1.9]
  G9Q37_10815: 2Fe-2S iron-sulfur cluster binding domain-containing protein [K02639]
  G9Q37_12675: penicillin-binding protein 2 [K03587; EC 3.4.16.4]
  mtgA (G9Q37_12580): monofunctional biosynthetic peptidoglycan transglycosylase [K03814; EC 2.4.99.28]
  G9Q37_03425: aromatic ring-hydroxylating dioxygenase subunit alpha [K03862; EC 1.14.13.82]
  G9Q37_13935: aromatic ring-hydroxylating dioxygenase subunit alpha [K03862; EC 1.14.13.82]
  G9Q37_03435: oxidoreductase [K03863]
  G9Q37_15280: oxidoreductase [K03863]
  G9Q37_15310: oxidoreductase [K03863]
  G9Q37_17355: NAD(P)/FAD-dependent oxidoreductase [K03885; EC 1.6.5.9]
  G9Q37_10445: PBP1A family penicillin-binding protein [K05366; EC 2.4.99.28, 3.4.16.4]
  G9Q37_20760: penicillin-binding protein 1A [K05366; EC 2.4.99.28, 3.4.16.4]
  mrdA (G9Q37_18185): penicillin-binding protein 2 [K05515; EC 3.4.16.4]
  G9Q37_16150: D-alanyl-D-alanine carboxypeptidase [K07258; EC 3.4.16.4]
  dacB (G9Q37_14495): D-alanyl-D-alanine carboxypeptidase/D-alanyl-D-alanine-endopeptidase [K07259; EC 3.4.16.4, 3.4.21.-]
  G9Q37_03560: c-type cytochrome [K08738]
  G9Q37_05545: c-type cytochrome [K08738]

[Modules complete in this genome]
  Valine/isoleucine biosynthesis, pyruvate => valine / 2-oxobutanoate => isoleucine (M00019)
  Serine biosynthesis, glycerate-3P => serine (M00020)
  Shikimate pathway, phosphoenolpyruvate + erythrose-4P => chorismate (M00022)
  Tryptophan biosynthesis, chorismate => tryptophan (M00023)
  Phenylalanine biosynthesis, chorismate => phenylpyruvate => phenylalanine (M00024)
  Tyrosine biosynthesis, chorismate => HPP => tyrosine (M00025)
  Riboflavin biosynthesis, plants and bacteria, GTP => riboflavin/FMN/FAD (M00125)
  Tetrahydrofolate biosynthesis, GTP => THF (M00126)
  Histidine biosynthesis, PRPP => histidine (M00026)
  Ornithine biosynthesis, glutamate => ornithine (M00028)
  De novo purine biosynthesis, PRPP + glutamine => IMP (M00048)
  Adenine ribonucleotide biosynthesis, IMP => ADP,ATP (M00049)
  Guanine ribonucleotide biosynthesis, IMP => GDP,GTP (M00050)
  Pyrimidine ribonucleotide biosynthesis, UMP => UDP/UTP,CDP/CTP (M00052)
  Cytochrome c oxidase, cbb3-type (M00156)
  Deoxyribonucleotide biosynthesis, ADP/GDP/CDP/UDP => dATP/dGTP/dCTP/dUTP (M00053)
  beta-Oxidation, acyl-CoA synthesis (M00086)
  CMP-KDO biosynthesis, ribulose-5P => CMP-KDO (M00063)
  NADH:quinone oxidoreductase, prokaryotes (M00144)
  Succinate dehydrogenase, prokaryotes (M00149)
  Citrate cycle, first carbon oxidation, oxaloacetate => 2-oxoglutarate (M00010)
  Citrate cycle, second carbon oxidation, 2-oxoglutarate => oxaloacetate (M00011)
  Glyoxylate cycle (M00012)
  Glycolysis, core module involving three-carbon compounds (M00002)
  Gluconeogenesis, oxaloacetate => fructose-6P (M00003)
  PRPP biosynthesis, ribose-5P => PRPP (M00005)
  NAD biosynthesis, aspartate => quinolinate => NAD (M00115)
  Glutathione biosynthesis, glutamate => glutathione (M00118)
  Pentose phosphate pathway, non-oxidative phase, fructose-6P => ribose-5P (M00007)
  Entner-Doudoroff pathway, glucose-6P => glyceraldehyde-3P + pyruvate (M00008)
  Citrate cycle (TCA cycle, Krebs cycle) (M00009)
  Proline biosynthesis, glutamate => proline (M00015)
  Lysine biosynthesis, succinyl-DAP pathway, aspartate => lysine (M00016)
  Threonine biosynthesis, aspartate => homoserine => threonine (M00018)
  Coenzyme A biosynthesis, pantothenate => CoA (M00120)
  Biotin biosynthesis, pimeloyl-ACP/CoA => biotin (M00123)
  Lycopene biosynthesis, geranylgeranyl-PP => lycopene (M00097)
  Cytochrome bc1 complex respiratory unit (M00151)
  Cytochrome c oxidase, prokaryotes (M00155)
  Glycine cleavage system (M00621)
  Assimilatory nitrate reduction, nitrate => ammonia (M00531)
  Sulfur oxidation, SOX system, thiosulfate => sulfate (M00595)
  Isoleucine biosynthesis, threonine => 2-oxobutanoate => isoleucine (M00570)
  F-type ATPase, prokaryotes and chloroplasts (M00157)
  Leucine biosynthesis, 2-oxoisovalerate => 2-oxoisocaproate (M00432)
  Fatty acid biosynthesis, initiation (M00082)
  Fatty acid biosynthesis, elongation (M00083)
  CAM (Crassulacean acid metabolism), dark (M00168)
  Pyruvate oxidation, pyruvate => acetyl-CoA (M00307)
  beta-Oxidation (M00087)
  Phosphatidylethanolamine (PE) biosynthesis, PA => PS => PE (M00093)
  Arginine biosynthesis, ornithine => arginine (M00844)
  dTDP-L-Rha biosynthesis, Glc-1P => dTDP-L-Rha (M00793)
  Lipoic acid biosynthesis, plants and bacteria, octanoyl-ACP => dihydrolipoyl-E2/H (M00881)
  Molybdenum cofactor biosynthesis, GTP => molybdenum cofactor (M00880)
  Pyrimidine deoxyribonucleotide biosynthesis, UDP => dTTP (M00938)
  Proline degradation, proline => glutamate (M00970)
  Guanine ribonucleotide degradation, GMP => Urate (M00959)
  UDP-GlcNAc biosynthesis, prokaryotes, Fru-6P => UDP-GlcNAc (M00909)
  Adenine ribonucleotide degradation, AMP => Urate (M00958)
  UDP-MurNAc biosynthesis, Fru-6P => UDP-MurNAc (M00995)
  GDP-L-Fuc biosynthesis, GDP-Man => GDP-L-Fuc (M01016)
  Spirilloxanthin biosynthesis, bacteria, lycopene => spirilloxanthin (M01039)
  UDP-GlcA/GalA biosynthesis, UDP-Glc => UDP-GlcA => UDP-GalA (M00999)
  UDP-QuiNAc biosynthesis, UDP-GlcNAc => UDP-QuiNAc (M01009)
  Sulfide oxidation, sulfide => sulfur (M00985)
  GDP-Man biosynthesis, Fru-6P => GDP-Man (M01000)

[Related pathways]
  Glycolysis / Gluconeogenesis; Citrate cycle (TCA cycle); Pentose phosphate pathway; Pentose and glucuronate interconversions; Fructose and mannose metabolism; Galactose metabolism; Ascorbate and aldarate metabolism; Fatty acid biosynthesis; Fatty acid degradation; Ubiquinone and other terpenoid-quinone biosynthesis; Oxidative phosphorylation; Arginine biosynthesis; Purine metabolism; Pyrimidine metabolism; Alanine, aspartate and glutamate metabolism; Glycine, serine and threonine metabolism; Monobactam biosynthesis; Cysteine and methionine metabolism; Valine, leucine and isoleucine degradation; Valine, leucine and isoleucine biosynthesis; Lysine biosynthesis; Lysine degradation; Penicillin and cephalosporin biosynthesis; Arginine and proline metabolism; Carbapenem biosynthesis; Histidine metabolism; Tyrosine metabolism; Phenylalanine metabolism; Chlorocyclohexane and chlorobenzene degradation; Benzoate degradation; Fluorobenzoate degradation; Furfural degradation; Tryptophan metabolism; Phenylalanine, tyrosine and tryptophan biosynthesis; Novobiocin biosynthesis; Phenazine biosynthesis; beta-Alanine metabolism; Selenocompound metabolism; Cyanoamino acid metabolism; D-Amino acid metabolism; Glutathione metabolism; Starch and sucrose metabolism; Amino sugar and nucleotide sugar metabolism; Streptomycin biosynthesis; Polyketide sugar unit biosynthesis; Acarbose and validamycin biosynthesis; Lipopolysaccharide biosynthesis; O-Antigen nucleotide sugar biosynthesis; Exopolysaccharide biosynthesis; Peptidoglycan biosynthesis; Teichoic acid biosynthesis; Glycerolipid metabolism; Inositol phosphate metabolism; Glycerophospholipid metabolism; alpha-Linolenic acid metabolism; Pyruvate metabolism; Xylene degradation; Toluene degradation; Polycyclic aromatic hydrocarbon degradation; Chloroalkane and chloroalkene degradation; Naphthalene degradation; Aminobenzoate degradation; Glyoxylate and dicarboxylate metabolism; Nitrotoluene degradation; Propanoate metabolism; Styrene degradation; Butanoate metabolism; C5-Branched dibasic acid metabolism; One carbon pool by folate; Methane metabolism; Carbon fixation in photosynthetic organisms; Thiamine metabolism; Riboflavin metabolism; Vitamin B6 metabolism; Nicotinate and nicotinamide metabolism; Pantothenate and CoA biosynthesis; Biotin metabolism; Lipoic acid metabolism; Folate biosynthesis; Atrazine degradation; Porphyrin metabolism; Terpenoid backbone biosynthesis; Limonene degradation; Carotenoid biosynthesis; Pinene, camphor and geraniol degradation; Nitrogen metabolism; Sulfur metabolism; Caprolactam degradation; Biosynthesis of various plant secondary metabolites; Biosynthesis of unsaturated fatty acids; Biosynthesis of vancomycin group antibiotics
